One subsystem of cerevisiaeMod2 (notblank/Sacaromises-B-and-C), a genome-scale metabolic model of Saccharomyces cerevisiae S288C: 8 reactions and 13 genes.
The model file names no subsystems; reactions are grouped by the subsystem or pathway that their identifiers have in BiGG, VMH, KEGG or MetaCyc, so a group may be only a fragment of its pathway.

- D-Glyceraldehyde + H+ + NADPH → Glycerol + NADP+ in the cytosol. Alcohol dehydrogenase  glycerol  NADP (EC 1.1.1.2, 1.1.1.21, 1.1.1.372), encoded by GRE3 [YHR104W] or YPR1 [YDR368W].
- Glycerol + NADP+ → Dihydroxyacetone + H+ + NADPH in the cytosol. Glycerol dehydrogenase  NADP dependent (EC 1.1.1.156), encoded by GCY1 [YOR120W].
- ATP + Dihydroxyacetone → ADP + Dihydroxyacetone phosphate + H+ in the cytosol. Dihydroxyacetone kinase (EC 2.7.1.29), encoded by DAK1 [YML070W] or DAK2 [YFL053W].
- Dihydroxyacetone phosphate + H+ + NADH → Glycerol 3-phosphate + NAD+ in the mitochondria. Glycerol 3 phosphate dehydrogenase  NAD   mitochondrial (EC 1.1.1.8, 1.1.1.94), encoded by GPD2 [YOL059W].
- FAD + Glycerol 3-phosphate → Dihydroxyacetone phosphate + FADH2 in the mitochondria. Glycerol 3 phosphate dehydrogenase  FAD   mitochondrial (EC 1.1.5.3, 1.1.99.5), encoded by GUT2 [YIL155C].
- 1 2 Diacylglycerol yeast specific + Phosphatidylcholine yeast specific → 1 Acyl sn glycerol 3 phosphocholine yeast specific + Triglyceride yeast specific in the cytosol. Phosphatidylcholine diacylglycerol acyltransferase, encoded by LRO1 [YNR008W].
- H2O + 0.01 Triglyceride yeast specific → 0.01 1 2 Diacylglycerol yeast specific + 0.02 Decanoate (n-C10:0) + 0.06 Dodecanoate (n-C12:0) + H+ + 0.27 Hexadecanoate (n-C16:0) + 0.17 Hexadecenoate (n-C16:1) + 0.05 Octadecanoate (n-C18:0) + 0.24 Octadecenoate (n-C18:1) + 0.09 Octadecadienoate n C182 + 0.1 Tetradecanoate (n-C14:0) in the cytosol. Triacylglycerol lipase  yeast specific, encoded by TGL2 [YDR058C] or TGL3 [YMR313C].
- 0.01 1 2 Diacylglycerol yeast specific + 0.02 Decanoyl-CoA (n-C10:0CoA) + 0.06 Dodecanoyl-CoA (n-C12:0CoA) + 0.17 Hexadecenoyl-CoA (n-C16:1CoA) + 0.09 Octadecynoyl CoA n C182CoA + 0.24 Octadecenoyl-CoA (n-C18:1CoA) + 0.27 Palmitoyl-CoA (n-C16:0CoA) + 0.05 Stearoyl-CoA (n-C18:0CoA) + 0.1 Tetradecanoyl-CoA (n-C14:0CoA) → CoA + 0.01 Triglyceride yeast specific in the cytosol. Triglycerol synthesis, encoded by DGA1 [YOR245C] or ARE1 [YCR048W] or ARE2 [YNR019W].

Genes: GRE3, YPR1, DAK1, DAK2, GPD2, GUT2, GCY1, LRO1, TGL2, TGL3, DGA1, ARE1, ARE2

Subsystem: Glycerolipid metabolism